Cardiolipin Biosynthesis CL(16:0/19:0/i-19:0/i-21:0) (SMP0281214)

Organism: Mus musculus
Category: Metabolite Pathway / Metabolic

Summary
Cardiolipin (CL) is an important component of the inner mitochondrial membrane where it constitutes about 20% of the total lipid composition. It is essential for the optimal function of numerous enzymes that are involved in mitochondrial energy metabolism (Wikipedia). Cardiolipin biosynthesis occurs mainly in the mitochondria, but there also exists an alternative synthesis route for CDP-diacylglycerol that takes place in the endoplasmic reticulum. This second route may supplement this pathway. All membrane-localized enzymes are coloured dark green in the image. First, dihydroxyacetone phosphate (or glycerone phosphate) from glycolysis is used by the cytosolic enzyme glycerol-3-phosphate dehydrogenase [NAD(+)] to synthesize sn-glycerol 3-phosphate. Second, the mitochondrial outer membrane enzyme glycerol-3-phosphate acyltransferase esterifies an acyl-group to the sn-1 position of sn-glycerol 3-phosphate to form 1-acyl-sn-glycerol 3-phosphate (lysophosphatidic acid or LPA). Third, the enzyme 1-acyl-sn-glycerol-3-phosphate acyltransferase converts LPA into phosphatidic acid (PA or 1,2-diacyl-sn-glycerol 3-phosphate) by esterifying an acyl-group to the sn-2 position of the glycerol backbone. PA is then transferred to the inner mitochondrial membrane to continue cardiolipin synthesis. Fourth, magnesium-dependent phosphatidate cytidylyltransferase catalyzes the conversion of PA into CDP-diacylglycerol. Fifth, CDP-diacylglycerol--glycerol-3-phosphate 3-phosphatidyltransferase synthesizes phosphatidylglycerophosphate (PGP). Sixth, phosphatidylglycerophosphatase and protein-tyrosine phosphatase dephosphorylates PGP to form phosphatidylglycerol (PG). Last, cardiolipin synthase catalyzes the synthesis of cardiolipin by transferring a phosphatidyl group from a second CDP-diacylglycerol to PG. It requires a divalent metal cation cofactor.

References
PMID 3027100, PMID 3755721, PMID 3015943, PMID 1721057, PMID 16682971, PMID 16141072